Pantothenate and CoA biosynthesis in Hallella bergensis
Subsystem of 242750.0 (lanl/friendlyNets), a genome-scale metabolic model of Hallella bergensis. It holds 12 reactions and 8 genes.
The model file names no subsystems; reactions are grouped by the subsystem or pathway that their identifiers have in BiGG, VMH, KEGG or MetaCyc, so a group may be only a fragment of its pathway.

reaction | equation | compartment | EC | gene rule | PMID
ATP:pantothenate 4'-phosphotransferase | PAN + ATP => ADP + H+ + 4-phosphopantothenate | cytosol | 2.7.1.33 | EFA44012.1 or EFA43703.1 | -
(R)-4'-Phosphopantothenate:L-cysteine ligase | CTP + L-Cysteine + 4-phosphopantothenate => (R)-4'-Phosphopantothenoyl-L-cysteine + PPi + CMP + 2 H+ | cytosol | 6.3.2.5 | EFA44011.1 | -
N-[(R)-4'-Phosphopantothenoyl]-L-cysteine carboxy-lyase | H+ + (R)-4'-Phosphopantothenoyl-L-cysteine => CO2 + Phosphopantetheine | cytosol | 4.1.1.36 | EFA44011.1 | -
ATP:pantetheine-4'-phosphate adenylyltransferase | Phosphopantetheine + ATP => PPi + Dephospho-CoA | cytosol | 2.7.7.3 | EFA45325.1 | -
ATP:dephospho-CoA 3'-phosphotransferase | Dephospho-CoA + ATP => ADP + CoA + H+ | cytosol | 2.7.1.24 | EFA43930.1 | -
(R)-4'-Phosphopantothenate:L-cysteine ligase | ATP + L-Cysteine + 4-phosphopantothenate => PPi + AMP + 2 H+ + (R)-4'-Phosphopantothenoyl-L-cysteine | cytosol | 6.3.2.5, 6.3.2.51 | EFA44011.1 | -
ATP:pantothenate 4'-phosphotransferase | N-Pantothenoylcysteine + ATP => ADP + H+ + (R)-4'-Phosphopantothenoyl-L-cysteine | cytosol | 2.7.1.33 | EFA44012.1 | -
ATP:pantothenate 4'-phosphotransferase | Pantetheine + ATP => ADP + H+ + Phosphopantetheine | cytosol | 2.7.1.33, 2.7.1.34 | EFA44012.1 or EFA43703.1 | -
2,3-Dihydroxy-3-methylbutanoate:NADP+ oxidoreductase (isomerizing) | ALCTT + NADPH + H+ <=> NADP + 2,3-Dihydroxy-isovalerate | cytosol | 1.1.1.86 | EFA43798.1 | -
2,3-Dihydroxy-3-methylbutanoate hydro-lyase | 2,3-Dihydroxy-isovalerate => 3-Methyl-2-oxobutanoate + H2O | cytosol | 4.2.1.9 | EFA43794.1 | -
5,10-Methylenetetrahydrofolate:3-methyl-2-oxobutanoate hydroxymethyltransferase | H2O + 3-Methyl-2-oxobutanoate + 5-10-Methylenetetrahydrofolate <=> 2-Dehydropantoate + Tetrahydrofolate | cytosol | 2.1.2.11 | EFA44008.1 | -
CoA:apo-[acyl-carrier-protein] pantetheinephosphotransferase | CoA + apo-ACP => Adenosine 3-5-bisphosphate + ACP | cytosol | 2.7.8.-, 2.7.8.7 | - | -